AGORA2 Escherichia coli DEC13C: Folate metabolism
Organism: Escherichia coli DEC13C
29 reactions and 33 genes.

1. 4-amino-4-deoxychorismate synthase (ADCS), EC 2.6.1.85
   chorismate + L-glutamine => 4-amino-4-deoxychorismate + L-glutamate  (cytosol)
   Genes: 868198.3.2338_22.peg or 868198.3.4086_21.peg
   MetaNetX MNXR30623

2. 4-aminobenzoate synthase (ADCL), EC 4.1.3.38
   4-amino-4-deoxychorismate => 4-Aminobenzoate + H+ + Pyruvate  (cytosol)
   Genes: 868198.3.1396.peg
   MetaNetX MNXR467

3. dihydropteroate synthase (DHPS), EC 2.5.1.15
   2-Amino-4-hydroxy-6-hydroxymethyl-7,8-dihydropteridine + 4-Aminobenzoate => Dihydropteroate + H2O  (cytosol)
   Genes: (BC76_RS06445 or WP_000764731.1) or WP_000445231.1
   MetaNetX MNXR1587

4. dihydrofolate synthase (DHFS), EC 6.3.2.12
   ATP + Dihydropteroate + L-glutamate => ADP + 7,8-Dihydrofolate + H+ + phosphate  (cytosol)
   Genes: 868198.3.2945_11_19.peg
   MetaNetX MNXR32670

5. dihydrofolate reductase (DHFOR2), EC 1.5.1.3
   7,8-Dihydrofolate + NADP+ <=> Folate + NADPH  (cytosol)
   Genes: BC76_RS15260 or (WP_000624375.1 or BC76_RS23620)
   MetaNetX MNXR2269

6. Dihydrofolate Reductase (DHFR), EC 1.5.1.3
   7,8-Dihydrofolate + H+ + NADPH <=> NADP+ + 5,6,7,8-Tetrahydrofolate  (cytosol)
   Genes: 868198.3.197_12.peg
   Rhea 15012; KEGG R00939; MetaNetX MNXR97401

7. 5-Formyltetrahydrofolate:L-glutamate N-formiminotransferase (5MTHFGLUNFT)
   5-formyltetrahydrofolate(2-) + L-glutamate <=> H+ + N-Formyl-L-glutamate + 5,6,7,8-Tetrahydrofolate  (cytosol)
   Genes: BC76_RS05935 or WP_000004432.1

8. TetrahydrofolateL-glutamate gamma-ligase (ADP-forming) (FPGS_tm), EC 6.3.2.17
   ATP + L-glutamate + 5,6,7,8-Tetrahydrofolate => ADP + H+ + phosphate + Tetrahydrofolyl-[Glu](2)  (cytosol)
   Genes: 868198.3.2945_11_19.peg
   MetaNetX MNXR82872

9. Glutamate formiminotransferase (EC 2.1.2.5) @ Glutamate formyltransferase (GLUFORT)
   5-Formiminotetrahydrofolate + L-glutamate <=> N-Formimidoyl-L-glutamate + H+ + 5,6,7,8-Tetrahydrofolate  (cytosol)
   Genes: BC76_RS05935 or WP_000004432.1
   MetaNetX MNXR32839

10. Glycine Cleavage System (GLYCL), EC 2.1.2.10
   Glycine + NAD+ + 5,6,7,8-Tetrahydrofolate => CO2 + 5,10-Methylenetetrahydrofolate + NADH + Ammonium  (cytosol)
   Genes: BC76_RS10275 or WP_001028614.1
   MetaNetX MNXR83036

11. methylenetetrahydrofolate reductase NADPH2 (METFR), EC 1.5.1.20
   5-Methyltetrahydrofolate + NADP+ <=> 2 H+ + 5,10-Methylenetetrahydrofolate + NADPH  (cytosol)
   Genes: WP_000007520.1 or BC76_RS02520
   MetaNetX MNXR3645

12. Methylenetetrahydrofolate Dehydrogenase (NADP) (MTHFD), EC 1.5.1.5
   5,10-Methylenetetrahydrofolate + NADP+ <=> 5,10-Methenyltetrahydrofolate + NADPH  (cytosol)
   Genes: BC76_RS21350 and BC76_RS21350
   Rhea 22815; KEGG R01220; MetaNetX MNXR101749

13. aminomethyltransferase (FOMETR)
   5-formyltetrahydrofolate(2-) + H+ <=> H2O + 5,10-Methenyltetrahydrofolate  (cytosol)
   Genes: BC76_RS10275 or WP_001028614.1
   MetaNetX MNXR2272

14. Methenyltetrahydrofolate Cyclohydrolase (MTHFC), EC 3.5.4.9
   H2O + 5,10-Methenyltetrahydrofolate <=> 10-Formyltetrahydrofolate + H+  (cytosol)
   Genes: BC76_RS21350 and BC76_RS21350
   Rhea 23703; KEGG R01655; MetaNetX MNXR101748

15. Folylpolyglutamate Synthetase (10Fthf) (FPGS7), EC 6.3.2.17
   10-Formyltetrahydrofolate + ATP + 4 L-glutamate => 10-formyltetrahydrofolate-[Glu](5) + ADP + 3 H2O + H+ + phosphate  (cytosol)
   Genes: BC76_RS11050 and BC76_RS11050
   MetaNetX MNXR81305

16. formyltetrahydrofolate deformylase (FTHFD), EC 3.5.1.10
   10-Formyltetrahydrofolate + H2O => Formate + H+ + 5,6,7,8-Tetrahydrofolate  (cytosol)
   Genes: WP_000555849.1 or BC76_RS17235
   MetaNetX MNXR2317

17. rxn03005 (THFHL)
   N2-Formyl-N1-(5-phospho-D-ribosyl)glycinamide + 2 H+ + 5,6,7,8-Tetrahydrofolate <=> N1-(5-Phospho-D-ribosyl)glycinamide + H2O + 5,10-Methenyltetrahydrofolate  (cytosol)
   Genes: WP_001028614.1 or BC76_RS10275

18. dihydropteroate synthase (FOLD3), EC 2.5.1.15
   2-Amino-4-hydroxy-6-hydroxymethyl-7,8-dihydropteridine diphosphate + 4-Aminobenzoate => Dihydropteroate + Diphosphate  (cytosol)
   Genes: 868198.3.3926.peg
   MetaNetX MNXR69004

19. alkaline phosphatase (Dihydroneopterin) (AKP1), EC 3.1.3.1
   7,8-dihydroneopterin 3-triphosphate(4-) + 3 H2O => Dihydroneopterin + 2 H+ + 3 phosphate  (cytosol)
   Genes: BC76_RS22060 or WP_001180892.1 or WP_000814402.1
   MetaNetX MNXR603

20. dihydroneopterin aldolase (DHNPA), EC 4.1.2.25
   Dihydroneopterin => 2-Amino-4-hydroxy-6-hydroxymethyl-7,8-dihydropteridine + glycolaldehyde  (cytosol)
   Genes: 868198.3.3745_7.peg
   MetaNetX MNXR1567

21. 2-amino-4-hydroxy-6-hydroxymethyldihydropteridine diphosphokinase (HPPK), EC 2.7.6.3
   2-Amino-4-hydroxy-6-hydroxymethyl-7,8-dihydropteridine + ATP => 2-Amino-4-hydroxy-6-hydroxymethyl-7,8-dihydropteridine diphosphate + AMP + H+  (cytosol)
   Genes: 868198.3.296.peg
   MetaNetX MNXR55638

22. Meso-diaminopimelate D-dehydrogenase (DAPMDH), EC 1.4.1.16
   meso-2,6-Diaminoheptanedioate + H2O + NADP+ <=> H+ + L-2-Amino-6-oxopimelate + NADPH + Ammonium  (cytosol)
   Genes: 868198.3.3449.peg
   MetaNetX MNXR93769

23. Dihydroneopterin triphosphate pyrophosphatase (DNTPPA), EC 3.6.1.-
   7,8-dihydroneopterin 3-triphosphate(4-) + H2O => Dihydroneopterin monophosphate + H+ + Diphosphate  (cytosol)
   MetaNetX MNXR1717

24. Dihydroneopterin monophosphate dephosphorylase (DNMPPA), EC 3.6.1.-
   Dihydroneopterin monophosphate + H2O => Dihydroneopterin + phosphate  (cytosol)
   MetaNetX MNXR1716

25. 5-Formethyltetrahydrofolate Cyclo-Ligase (FTHFCL), EC 6.3.3.2
   5-formyltetrahydrofolate(2-) + ATP => ADP + 5,10-Methenyltetrahydrofolate + phosphate  (cytosol)
   Genes: WP_000192748.1 or BC76_RS08285
   Rhea 10491; KEGG R02301; MetaNetX MNXR99668

26. GTP 7, 8-8, 9-Dihydrolase (r0120), EC 3.5.4.16
   GTP + H2O => Formamidopyrimidine nucleoside triphosphate  (cytosol)
   Genes: BC76_RS12085 or (BC76_RS04100 or WP_001065695.1)
   MetaNetX MNXR2834

27. Formamidopyrimidine Nucleoside Triphosphate 7, 8-8, 9-Dihydrolase (r0775), EC 3.5.4.16
   Formamidopyrimidine nucleoside triphosphate + H2O => 2,5-Diaminopyrimidine nucleoside triphosphate + Formate + H+  (cytosol)
   Genes: BC76_RS12085 or (BC76_RS04100 or WP_001065695.1)
   MetaNetX MNXR85297

28. GTP 7, 8-8, 9-Dihydrolase (r0777), EC 3.5.4.16
   2,5-Diaminopyrimidine nucleoside triphosphate => 2,5-Diamino-6-(5-triphosphoryl-3,4-trihydroxy-2-oxopentyl)- amino-4-oxopyrimidine  (cytosol)
   Genes: BC76_RS12085 or (WP_001065695.1 or BC76_RS04100)
   MetaNetX MNXR74388

29. 2-Amino-4-Hydroxy-6- (Erythro-1, 2, 3-Trihydroxypropyl) Dihydropteridine Triphosphate 7, 8-8, 9-Dihydrolase (r0708), EC 3.5.4.16
   7,8-dihydroneopterin 3-triphosphate(4-) + H2O => 2,5-Diamino-6-(5-triphosphoryl-3,4-trihydroxy-2-oxopentyl)- amino-4-oxopyrimidine  (cytosol)
   Genes: BC76_RS12085 or (BC76_RS04100 or WP_001065695.1)
   MetaNetX MNXR74304